Carbapenem biosynthesis - Campylobacter coli 76339
KEGG pathway ccol00332
Organism: Campylobacter coli 76339 (Prokaryotes > Bacteria > Campylobacterota > Campylobacter)
Projected from a reference pathway through KEGG orthologs, so not all of it need apply to this organism.
Class: Metabolism > Biosynthesis of other secondary metabolites

Reactions:
  L-Glutamate => L-Glutamyl 5-phosphate. ATP + L-Glutamate <=> ADP + L-Glutamyl 5-phosphate (R00239, EC 2.7.2.11). Catalysed by glutamate 5-kinase: BN865_03160c.
  L-Glutamyl 5-phosphate => L-Glutamate 5-semialdehyde. L-Glutamate 5-semialdehyde + Orthophosphate + NADP+ <=> L-Glutamyl 5-phosphate + NADPH + H+ (R03313, EC 1.2.1.41). Catalysed by glutamate-5-semialdehyde dehydrogenase: BN865_15300.
